One subsystem of S54_minglc_871_04-11-2021 (andreas-wagner-uzh/community-assembly-2022), a genome-scale metabolic model of an organism or community that the file does not name: 11 reactions.
The model file names no subsystems; reactions are grouped by the subsystem or pathway that their identifiers have in BiGG, VMH, KEGG or MetaCyc, so a group may be only a fragment of its pathway.

1. 3-SULFINYL-PYRUVATE-SPON-RXN
   H2O + 3-Sulfinopyruvate -> Pyruvate + Sulfite  (cytosol)

2. L-Cysteine L-homocysteine-lyase (deaminating)
   H2O + L-Cysteine <-> NH3 + Pyruvate + H2S  (cytosol)

3. 3-Mercaptopyruvate:cyanide sulfurtransferase
   Sulfite + mercppyr -> Pyruvate + H+ + tsul  (cytosol)

4. Beta-cystathionase
   H2O + (2R)-2-azaniumyl-4-{[(2R)-2-azaniumyl-2-carboxylatoethyl]sulfanyl}butanoate -> NH3 + Pyruvate + Homocysteine  (cytosol)

5. 5-(Methylthio)-2,3-dioxopentyl-phosphate phosphohydrolase
   H2O + 2,3-diketo5-methylthio-1-phosphopentane -> Phosphate + 1,2-dihydroxy-3-keto-5-methylthiopentene  (cytosol)

6. Acetyl-CoA:L-homoserine O-acetyltransferase
   Acetyl-CoA + hom-L -> CoA + O-Acetyl-L-homoserine  (cytosol)

7. L-Cysteine:2-oxoglutarate aminotransferase
   2-Oxoglutarate + L-Cysteine <-> L-Glutamate + mercppyr  (cytosol)

8. L-Cysteate:2-oxoglutarate aminotransferase
   2-Oxoglutarate + L-Cysteate <-> L-Glutamate + 3-Sulfopyruvate  (cytosol)

9. 3'-Phosphoadenylylsulfate:2-Aminoacrylate sulfotransferase
   3-phosphoadenylylsulfate + 2 H+ + Dehydroalanine -> Adenosine 3-5-bisphosphate + L-Cysteate  (cytosol)

10. D-Cysteine sulfide-lyase (deaminating)
   H2O + D-Cysteine -> NH3 + Pyruvate + H2S  (cytosol)

11. S-Adenosyl-L-homocysteine hydrolase
   H2O + S-Adenosyl-homocysteine -> Homocysteine + adn  (cytosol)

Subsystem: Cysteine and methionine metabolism